One subsystem of Path2Models BMID000000141256, a genome-scale metabolic model of Burkholderia sp. CCGE1001: 1 reaction and 3 genes.
The model assigns no subsystems; reactions are grouped by the KEGG pathway of their KEGG reaction, so a group may be only a fragment of its pathway. Arrows are two-way because the pipeline did not curate directions.

1. Penicillin hydrolase, EC 3.5.2.6
   H2O + penicillin <-> penicilloic acid  (intracellular)
   Genes: BC1001_0160 or BC1001_4581 or BC1001_5831

Genes: BC1001_0160, BC1001_4581, BC1001_5831

Subsystem: Penicillin and cephalosporin biosynthesis